Path2Models BMID000000142203: Arachidonic acid metabolism
Organism: Bacillus thuringiensis HD-771
2 reactions and 1 gene.
The model assigns no subsystems; reactions are grouped by the KEGG pathway of their KEGG reaction, so a group may be only a fragment of its pathway. Arrows are two-way because the pipeline did not curate directions.

1. Glutathione: 15-HPETE oxidoreductase (MNXR17089_i), EC 1.11.1.9
   15(S)-HPETE(1-) + 2 glutathione <-> glutathione disulfide(2-) + H2O + 15(S)-HETE(1-)  (intracellular)
   Genes: BTG_09315

2. Glutathione: 5-HPETE oxidoreductase (MNXR60350_i), EC 1.11.1.9
   2 glutathione + 5(S)-HPTE <-> glutathione disulfide(2-) + H2O + 5-hydroxy-6E,8Z,11Z,14Z-icosatetraenoate  (intracellular)
   Genes: BTG_09315